AGORA2 Enterococcus faecalis R712, a genome-scale metabolic model of Enterococcus faecalis R712: subsystems with one or two reactions

- L-3-Cyanoalanine + 2 H+ <-> 3-Aminopropiononitrile + CO2 in the cytosol. 3-cyano-L-alanine carboxy-lyase (3-aminopropiononitrile-forming), encoded by WP_002368266.1.
- (Z)-Phenylacetaldehyde oxime <-> Benzyl cyanide + H2O in the cytosol. (Z)-phenylacetaldehyde-oxime hydro-lyase, encoded by HMPREF9377_RS11440 or WP_002368122.1.
Subsystem: Cyanoamino acid metabolism

- 3-hydroxypropanoyl-CoA(4-) <-> H2O + acryloyl-CoA(4-) in the cytosol. 3-Hydroxypropionyl-CoA hydro-lyase, encoded by WP_002357164.1.
Subsystem: Carbon fixation pathways in prokaryotes

- 4-nitrophenyl phosphate(2-) + H2O -> H+ + phosphate + 4-Hydroxynitrobenzene, p-Nitrophenol in the cytosol. 4-Nitrophenyl phosphate phosphohydrolase (EC 3.1.3.1, 3.1.3.2, 3.1.3.41), encoded by WP_002390425.1 or HMPREF9377_RS04105 or WP_002368348.1.
Subsystem: Aminobenzoate degradation

- D-arabino-6-Phospho-hex-3-ulose <-> D-Fructose 6-phosphate in the cytosol. 6-phospho-3-hexuloisomerase (EC 5.3.1.27), encoded by WP_002368854.1 or HMPREF9377_RS12950 or HMPREF9377_RS12980 or HMPREF9377_RS13015.
Subsystem: Methane metabolism

- Acetyl-CoA + Pseudotropine <-> Acetylpseudotropine + CoA in the cytosol. acetyl-CoA:pseudotropine O-acetyltransferase, encoded by HMPREF9377_RS07375.
- Acyl coenzyme A + Pseudotropine <-> CoA + H+ + O-Acylpseudotropine in the cytosol. acyl-CoA:pseudotropine O-acyltransferase, encoded by HMPREF9377_RS07375.
Subsystem: Tropane, piperidine and pyridine alkaloid biosynthesis

- Biuret + H2O <-> Allophanate + Ammonium in the cytosol. biuret amidohydrolase, encoded by HMPREF9377_RS17850 or HMPREF9377_RS12345 or WP_002371656.1 or WP_002354981.1.
- Biuret + H2O + H+ <-> CO2 + Ammonium + Urea in the cytosol. Biuret amidohydrolase, encoded by HMPREF9377_RS17850 or HMPREF9377_RS12345 or WP_002371656.1 or WP_002354981.1.
Subsystem: Atrazine degradation

- (3S)-Citryl-CoA <-> Acetyl-CoA + H+ + Oxaloacetate in the cytosol. (3S)-citryl-CoA oxaloacetate-lyase (acetyl-CoA-forming), encoded by WP_002375722.1.
- 2-Oxobutanoate + CO2 <-> H+ + Methyloxaloacetate in the cytosol. methyloxaloacetate carboxy-lyase (2-oxobutanoate-forming), encoded by HMPREF9377_RS11685 or WP_002355778.1.
Subsystem: C5-branched dibasic acid metabolism

- trans-caffeate + H+ <-> 3,4-Dihydroxystyrene + CO2 in the cytosol. Caffeate carboxy-lyase, encoded by WP_002368266.1.
Subsystem: Caffeine metabolism

- 4-Methylmuconolactone <-> 3-Methylmuconolactone in the cytosol. 4-Carboxymethyl-4-methylbut-2-en-1,4-olide methylmutase, encoded by WP_002365766.1.
Subsystem: Toluene degradation

- 2,3-Dimethylmalate <-> Propionate + Pyruvate in the cytosol. 2,3-Dimethylmalate pyruvate-lyase, encoded by WP_002361188.1.
Subsystem: Nicotine degradation

- (4R,5S)-4,5,6-trihydroxy-2,3-dioxohexanoate + H2O -> CO2 + L-lyxonate in the cytosol. 2, 3-Dioxo-L-Gulonate Decarboxylase (L-Lyxonate-Forming) (EC 4.1.1.-), encoded by WP_002368266.1.
- (4R,5S)-4,5,6-trihydroxy-2,3-dioxohexanoate + H2O -> CO2 + L-xylonate in the cytosol. 2, 3-Dioxo-L-Gulonate Decarboxylase (L-Xylonate-Forming) (EC 4.1.1.-), encoded by WP_002368266.1.
Subsystem: Vitamin C metabolism

- H2O + Lactulose -> D-Fructose + D-Galactose in the cytosol. B-galactosidase (Lactulose), encoded by 699186.3.1091_15.peg or 699186.3.1922_15.peg.
Subsystem: Heparan sulfate degradation

- Glycodeoxycholic Acid + H2O -> deoxycholic acid + Glycine + H+ in the extracellular space. Glycodeoxycholate hydrolysis by bile salt hydrolase (EC 3.5.1.24), encoded by WP_002390604.1 or WP_002390146.1 or HMPREF9377_RS04570 or WP_002390181.1 or WP_001186973.1 or WP_002368549.1 or HMPREF9377_RS05630 or WP_002382428.1 or WP_002366997.1 or WP_002357562.1 or WP_002368883.1.
- H2O + Taurodeoxycholic acid -> deoxycholic acid + Taurine in the extracellular space. Taurodeoxycholate hydrolysis by bile salt hydrolase (EC 3.5.1.24), encoded by WP_002357562.1 or WP_002366997.1 or WP_002368883.1 or WP_002368549.1 or WP_001186973.1 or WP_002382428.1 or HMPREF9377_RS05630 or WP_002390181.1 or HMPREF9377_RS04570 or WP_002390146.1 or WP_002390604.1.
Subsystem: Bile acid metabolism

- Geranyl diphosphate + H2O <-> (3R)-Linalool + Diphosphate in the cytosol. geranyl-diphosphate diphosphate-lyase [(3R)-linalool-forming], encoded by HMPREF9377_RS11865 or WP_002355823.1.
Subsystem: Geraniol degradation

- L-Glutamyl-tRNA(Glu) + H+ + NADPH -> L-Glutamate 1-semialdehyde + NADP+ + tRNA (Glu) in the cytosol. glutamyl-tRNA reductase (EC 1.2.1.70), no gene assigned.
- ATP + L-glutamate + tRNA (Glu) -> AMP + L-Glutamyl-tRNA(Glu) + Diphosphate in the cytosol. Glutamyl-tRNA synthetase (EC 6.1.1.17), encoded by HMPREF9377_RS04360.
Subsystem: tRNA Charging

- GTP + H2O -> 7,8-dihydroneopterin 3-triphosphate(4-) + Formate + H+ in the cytosol. GTP Cyclohydrolase I (EC 3.5.4.16), encoded by 699186.3.2018_1.peg.
Subsystem: Tetrahydrobiopterin metabolism

- 2-Hydroxy-3-carboxy-6-oxo-7-methylocta-2,4-dienoate + H+ <-> 2-Hydroxy-6-oxo-7-methylocta-2,4-dienoate + CO2 in the cytosol. 2-Hydroxy-3-carboxy-6-oxo-7-methylocta-2,4-dienoate carboxy-lyase, encoded by WP_002368266.1.
Subsystem: Xylene degradation

- gibberellin A1(1-) + H2O -> GA2 + D-Galactose in the cytosol. Beta-Galactosidase (EC 3.2.1.23), encoded by WP_033591381.1 or HMPREF9377_RS09890.
Subsystem: Glycosphingolipid metabolism

- H2O + Isochorismate -> 2,3-Dihydro-2,3-dihydroxybenzoate + Pyruvate in the cytosol. isochorismatase (EC 3.3.2.1), encoded by HMPREF9377_RS12705 or WP_002368483.1.
Subsystem: Biosynthesis of siderophore group nonribosomal peptides

- CTP + 3-Deoxy-D-manno-2-octulosonate -> CMP-3-deoxy-D-manno-octulosonate + Diphosphate in the cytosol. 3-deoxy-manno-octulosonate cytidylyltransferase (EC 2.7.7.38), encoded by WP_002359680.1 or HMPREF9377_RS13575.
- dTDP-4-dehydro-6-deoxy-L-mannose(2-) + H+ + NADPH <-> dTDP-L-rhamnose + NADP+ in the cytosol. dTDP-4-dehydrorhamnose reductase, reversible (EC 1.1.1.133), encoded by HMPREF9377_RS07010 or HMPREF9377_RS07010.
Subsystem: Lipopolysaccharide biosynthesis

- Protein serine <-> [Protein]-D-serine in the cytosol. [Protein]-L-serine epimerase, encoded by WP_002413512.1 or HMPREF9377_RS09425.
- ATP + Protein histidine -> ADP + H+ + Protein N-pros-phosphohistidine in the cytosol. ATP:protein-L-histidine N(pi)-phosphotransferase, encoded by HMPREF9377_RS04120 or WP_002357064.1.
Subsystem: Histone phosphorylation

- H2O + N-Methyl-2-oxoglutaramate <-> 2-Oxoglutarate + methylammonium in the cytosol. N-Methyl-2-oxoglutaramate methylamidohydrolase, encoded by WP_002368032.1 or WP_002389863.1 or WP_002368431.1 or WP_002367921.1.
Subsystem: Primary amine metabolism

- Acetaldehyde + CO2 -> H+ + 3-oxopropanoate in the cytosol. 3-oxopropanoate synthase (EC 4.1.1.-), encoded by WP_002368266.1.
Subsystem: Chloroalkane and chloroalkene degradation

- H+ + Oxaloacetate -> CO2 + Pyruvate in the cytosol. Oxaloacetate Decarboxylase (EC 1.1.1.38, 1.1.1.40, 4.1.1.-, 4.1.1.3), encoded by HMPREF9377_RS16290 or HMPREF9377_RS16250 or HMPREF9377_RS16255 or HMPREF9377_RS16295 or (WP_002355778.1 or HMPREF9377_RS11685).
- ATP + D-glycerate -> 3-Phospho-D-glycerate + ADP + H+ in the cytosol. ATP:(R)-Glycerate 3-Phosphotransferase Ec:2.7.1.31, encoded by HMPREF9377_RS13035 or WP_002368873.1.
Subsystem: Unassigned

- H2O + Diphosphate -> H+ + 2 phosphate in the cytosol. Inorganic Diphosphatase (EC 3.6.1.1), encoded by HMPREF9377_RS07615 or WP_002360265.1.
Subsystem: Oxidative phosphorylation

- ATP + Lipoate <-> lipoyl-AMP(1-) + Diphosphate in the cytosol. RE1944 (EC 2.3.1.65), encoded by HMPREF9377_RS15445 or HMPREF9377_RS17100.
Subsystem: Lipoate metabolism

- H2O + Hypotaurine + NAD+ <-> H+ + NADH + Taurine in the cytosol. Hypotaurine:NAD+ Oxidoreductase, encoded by WP_002354732.1.
- L-arginine + Taurine <-> Ornithine + Taurocyamine in the cytosol. L-arginine:taurine amidinotransferase, encoded by HMPREF9377_RS16360.
Subsystem: Taurine and hypotaurine metabolism

- N-[(R)-pantothenoyl]-L-cysteinate + ATP <-> N-((R)-4-Phosphopantothenoyl)-L-cysteine + ADP + H+ in the cytosol. ATP:Pantothenate 4-Phosphotransferase (EC 2.7.1.33), encoded by HMPREF9377_RS16195.
Subsystem: CoA catabolism

- NAD+ + 5beta-cholestane-3alpha,7alpha,26-triol <-> H+ + NADH + 3alpha,7alpha-dihydroxy-5beta-cholestan-26-al in the cytosol. Alcohol Dehydrogenase Bile Acid Biosynthesis, encoded by HMPREF9377_RS09795 or WP_002360997.1 or HMPREF9377_RS11670 or HMPREF9377_RS07505 or WP_002369360.1.
Subsystem: Bile acid synthesis